One subsystem of Path2Models BMID000000140451, a genome-scale metabolic model of Micrococcus luteus (strain ATCC 4698 / DSM 20030 / JCM 1464 / NBRC 3333 / NCIMB 9278 / NCTC 2665 / VKM Ac-2230): 10 reactions and 13 genes.
The model assigns no subsystems; reactions are grouped by the KEGG pathway of their KEGG reaction, so a group may be only a fragment of its pathway. Arrows are two-way because the pipeline did not curate directions.

1. R07896, EC 1.3.3.6
   FADH2 + OPC4-trans-2-enoyl-CoA ⇌ OPC4-CoA + FAD  (intracellular)
   Genes: Mlut_11700

2. R07892, EC 1.3.3.6
   FADH2 + OPC6-trans-2-enoyl-CoA ⇌ OPC6-CoA + FAD  (intracellular)
   Genes: Mlut_11700

3. R07888, EC 1.3.3.6
   FADH2 + OPC8-trans-2-enoyl-CoA ⇌ OPC8-CoA + FAD  (intracellular)
   Genes: Mlut_11700

4. R07902, EC 3.1.2.20, 3.2.1.-
   H2O + jasmonoyl-CoA ⇌ H(+) + CoA + (+)-7-iso-jasmonate  (intracellular)
   Genes: MetaCyc_GHH6_974_MONOMER or MetaCyc_GHH6_2048_MONOMER or MetaCyc_GHH6_2167_MONOMER

5. R07890, EC 1.1.1.211, 1.1.1.35
   H(+) + NADH(2-) + OPC8-3-ketoacyl-CoA ⇌ OPC8-3-hydroxyacyl-CoA + NAD(+)  (intracellular)
   Genes: MetaCyc_GHH6_1294_MONOMER or MetaCyc_GHH6_2021_MONOMER or MetaCyc_GHH6_2027_MONOMER

6. R07889, EC 4.2.1.17, 4.2.1.74
   H2O + OPC8-trans-2-enoyl-CoA ⇌ OPC8-3-hydroxyacyl-CoA  (intracellular)
   Genes: MetaCyc_GHH6_283_MONOMER or MetaCyc_GHH6_284_MONOMER or MetaCyc_GHH6_1954_MONOMER or MetaCyc_GHH6_2017_MONOMER or MetaCyc_GHH6_2020_MONOMER or MetaCyc_GHH6_2026_MONOMER

7. R07894, EC 1.1.1.211, 1.1.1.35
   H(+) + NADH(2-) + OPC6-3-ketoacyl-CoA ⇌ OPC6-3-hydroxyacyl-CoA + NAD(+)  (intracellular)
   Genes: MetaCyc_GHH6_1294_MONOMER or MetaCyc_GHH6_2021_MONOMER or MetaCyc_GHH6_2027_MONOMER

8. R07893, EC 4.2.1.17, 4.2.1.74
   H2O + OPC6-trans-2-enoyl-CoA ⇌ OPC6-3-hydroxyacyl-CoA  (intracellular)
   Genes: MetaCyc_GHH6_283_MONOMER or MetaCyc_GHH6_284_MONOMER or MetaCyc_GHH6_1954_MONOMER or MetaCyc_GHH6_2017_MONOMER or MetaCyc_GHH6_2020_MONOMER or MetaCyc_GHH6_2026_MONOMER

9. R07898, EC 1.1.1.211, 1.1.1.35
   H(+) + NADH(2-) + OPC4-3-ketoacyl-CoA ⇌ OPC4-3-hydroxyacyl-CoA + NAD(+)  (intracellular)
   Genes: MetaCyc_GHH6_1294_MONOMER or MetaCyc_GHH6_2021_MONOMER or MetaCyc_GHH6_2027_MONOMER

10. R07897, EC 4.2.1.17, 4.2.1.74
   H2O + OPC4-trans-2-enoyl-CoA ⇌ OPC4-3-hydroxyacyl-CoA  (intracellular)
   Genes: MetaCyc_GHH6_283_MONOMER or MetaCyc_GHH6_284_MONOMER or MetaCyc_GHH6_1954_MONOMER or MetaCyc_GHH6_2017_MONOMER or MetaCyc_GHH6_2020_MONOMER or MetaCyc_GHH6_2026_MONOMER

Subsystem: alpha-Linolenic acid metabolism